515619.6 (emmamglass/PATHGENN): genome-scale metabolic model of Agathobacter rectalis ATCC 33656
File 515619.6.sbml in the GitHub repository emmamglass/PATHGENN.

The model has 988 reactions, 1054 metabolites and 852 genes. Metabolites by compartment: cytosol 1016, extracellular 38.
The model file names no subsystems; reactions are grouped by the subsystem or pathway that their identifiers have in BiGG, VMH, KEGG or MetaCyc, so a group may be only a fragment of its pathway.

Subsystems (reactions, genes):
- Reactions with no subsystem: 91, 153
- Purine metabolism: 68, 87
- Pyrimidine metabolism: 53, 50
- Exchange and demand reactions: 42, 0
- Porphyrin and chlorophyll metabolism: 38, 45
- Fatty acid biosynthesis: 36, 12
- Transport: 33, 0
- Glycolysis / Gluconeogenesis: 26, 39
- Glycine, serine and threonine metabolism: 24, 23
- Cysteine and methionine metabolism: 23, 30
- Arginine and proline metabolism: 23, 27
- Phenylalanine, tyrosine and tryptophan biosynthesis: 22, 29
- Galactose metabolism: 22, 29
- Valine, leucine and isoleucine biosynthesis: 18, 13
- Amino sugar and nucleotide sugar metabolism: 17, 20
- Alanine, aspartate and glutamate metabolism: 17, 23
- Nicotinate and nicotinamide metabolism: 16, 22
- Glycerophospholipid metabolism: 15, 19
- Terpenoid backbone biosynthesis: 14, 14
- One carbon pool by folate: 14, 13
- Starch and sucrose metabolism: 13, 32
- Pentose phosphate pathway: 13, 22
- Pantothenate and CoA biosynthesis: 13, 14
- Lysine biosynthesis: 12, 26
- Phenylalanine metabolism: 12, 15
- Valine, leucine and isoleucine degradation: 11, 5
- Fructose and mannose metabolism: 11, 17
- Histidine metabolism: 11, 12
- Riboflavin metabolism: 10, 10
- Ubiquinone and other terpenoid-quinone biosynthesis: 10, 11
- Thiamine metabolism: 9, 11
- Tyrosine metabolism: 9, 4
- Methane metabolism: 9, 13
- Glyoxylate and dicarboxylate metabolism: 9, 12
- Pyruvate metabolism: 9, 15
- Pentose and glucuronate interconversions: 9, 7
- Drug metabolism - other enzymes: 8, 7
- Peptidoglycan biosynthesis: 8, 9
- Glycerolipid metabolism: 8, 14
- Fatty acid elongation: 8, 3
- Vitamin B6 metabolism: 8, 6
- Propanoate metabolism: 7, 7
- Selenocompound metabolism: 6, 20
- Chlorocyclohexane and chlorobenzene degradation: 6, 2
- Tryptophan metabolism: 6, 4
- Glucosinolate biosynthesis: 6, 1
- Citrate cycle (TCA cycle): 6, 8
- Drug metabolism - cytochrome P450: 6, 2
- Nitrogen metabolism: 5, 13
- Fatty Acid Degradation: 5, 9
- Aminobenzoate degradation: 5, 4
- Sulfur metabolism: 5, 8
- Glutathione metabolism: 5, 5
- Butanoate metabolism: 5, 3
- Folate biosynthesis: 4, 15
- Sphingolipid metabolism: 4, 12
- D-Glutamine and D-glutamate metabolism: 4, 4
- Primary bile acid biosynthesis: 4, 2
- Lipopolysaccharide biosynthesis: 3, 3
- D-Alanine metabolism: 3, 7
- Biotin metabolism: 3, 3
- Benzoate degradation: 3, 5
- beta-Alanine metabolism: 3, 3
- Monoterpenoid biosynthesis: 3, 1
- Cyanoamino acid metabolism: 2, 6
- Phenylpropanoid biosynthesis: 2, 7
- Aminoacyl-tRNA biosynthesis: 2, 4
- Chloroalkane and chloroalkene degradation: 2, 6
- Naphthalene degradation: 2, 3
- molybdenum cofactor biosynthesis: 2, 5
- Fluorobenzoate degradation: 2, 1
- Toluene degradation: 2, 1
- Inositol phosphate metabolism: 2, 3
- Limonene and pinene degradation: 2, 3
- Carbon fixation in photosynthetic organisms: 2, 6
- Metabolism of xenobiotics by cytochrome P450: 2, 2
- Taurine and hypotaurine metabolism: 2, 2
- Arachidonic acid metabolism: 2, 1
- C4 photosynthetic carbon assimilation cycle, NAD-ME type: 2, 0
- superpathway of seleno-compound metabolism: 1, 3
- Butirosin and neomycin biosynthesis: 1, 1
- Styrene degradation: 1, 2
- glycerol degradation V: 1, 3
- Caprolactam degradation: 1, 2
- Biosynthesis of unsaturated fatty acids: 1, 3
- Polyketide sugar unit biosynthesis: 1, 1
- cyanate degradation: 1, 1
- Biosynthesis of ansamycins: 1, 4
- Steroid hormone biosynthesis: 1, 1
- Streptomycin biosynthesis: 1, 6
- Steroid degradation: 1, 1
- lactose degradation II: 1, 6
- Biosynthesis of type II polyketide products: 1, 1
- C5-Branched dibasic acid metabolism: 1, 1
- N-Glycan biosynthesis: 1, 1
- fatty acid beta-oxidation II (peroxisome): 1, 2
- citrate lyase activation: 1, 1
- acetyl-CoA fermentation to butanoate II: 1, 1
- Retinol metabolism: 1, 1
- Phosphonate and phosphinate metabolism: 1, 1
- Biosynthesis of vancomycin group antibiotics: 1, 1
- L-lysine biosynthesis I: 1, 0
- iron reduction and absorption: 1, 0
- enterobacterial common antigen biosynthesis: 1, 0
- poly(ribitol phosphate) wall teichoic acid biosynthesis I (B. subtilis): 1, 0
- rubber biosynthesis: 1, 0
- 4-coumarate degradation (anaerobic): 1, 0
- anaerobic aromatic compound degradation (Thauera aromatica): 1, 0

Biomass reaction Biomass Reaction: 0.4 Protein biosynthesis + 0.15 RNA transcription + 0.05 DNA replication + 0.05 Lipid + 0.2 Cell Wall polymer + 0.2 Cofactor Pool + 20 H2O + 20 ATP => Biomass + 20 ADP + 20 Phosphate